Cardiolipin Biosynthesis CL(10:0/13:0/14:0/a-15:0) (SMP0177002, PW178694)

Organism: Homo sapiens
Category: Metabolic

Summary:
Cardiolipin (CL) is an important component of the inner mitochondrial membrane where it constitutes about 20% of the total lipid composition. It is essential for the optimal function of numerous enzymes that are involved in mitochondrial energy metabolism (Wikipedia). Cardiolipin biosynthesis occurs mainly in the mitochondria, but there also exists an alternative synthesis route for CDP-diacylglycerol that takes place in the endoplasmic reticulum. This second route may supplement this pathway. All membrane-localized enzymes are coloured dark green in the image. First, dihydroxyacetone phosphate (or glycerone phosphate) from glycolysis is used by the cytosolic enzyme glycerol-3-phosphate dehydrogenase [NAD(+)] to synthesize sn-glycerol 3-phosphate. Second, the mitochondrial outer membrane enzyme glycerol-3-phosphate acyltransferase esterifies an acyl-group to the sn-1 position of sn-glycerol 3-phosphate to form 1-acyl-sn-glycerol 3-phosphate (lysophosphatidic acid or LPA). Third, the enzyme 1-acyl-sn-glycerol-3-phosphate acyltransferase converts LPA into phosphatidic acid (PA or 1,2-diacyl-sn-glycerol 3-phosphate) by esterifying an acyl-group to the sn-2 position of the glycerol backbone. PA is then transferred to the inner mitochondrial membrane to continue cardiolipin synthesis. Fourth, magnesium-dependent phosphatidate cytidylyltransferase catalyzes the conversion of PA into CDP-diacylglycerol. Fifth, CDP-diacylglycerol--glycerol-3-phosphate 3-phosphatidyltransferase synthesizes phosphatidylglycerophosphate (PGP). Sixth, phosphatidylglycerophosphatase and protein-tyrosine phosphatase dephosphorylates PGP to form phosphatidylglycerol (PG). Last, cardiolipin synthase catalyzes the synthesis of cardiolipin by transferring a phosphatidyl group from a second CDP-diacylglycerol to PG. It requires a divalent metal cation cofactor.

Proteins:
Glycerol-3-phosphate dehydrogenase [NAD(+)], cytoplasmic (GPD1, P21695); 1-Acyl-sn-glycerol-3-phosphate acyltransferase epsilon (AGPAT5, Q9NUQ2); Phosphatidate cytidylyltransferase 2 (CDS2, O95674); CDP-diacylglycerol--glycerol-3-phosphate 3-phosphatidyltransferase, mitochondrial (PGS1, Q32NB8); Phosphatidylglycerophosphatase and protein-tyrosine phosphatase 1 (PTPMT1, Q8WUK0); Cardiolipin synthase (CRLS1, Q9UJA2); Glycerol-3-phosphate acyltransferase

Genes in the diagram:
GPAM

Metabolites:
Coenzyme A; Cytidine monophosphate; Cytidine triphosphate; Decanoyl-CoA; Dihydroxyacetone phosphate; Glycerol 3-phosphate; Hydrogen Ion; LysoPA(10:0/0:0); NAD; NADH; PA(10:0/13:0); PG(16:0/16:0); Phosphate; Pyrophosphate; Tridecanoyl-CoA; Water

Reactions among these elements:
1. Dihydroxyacetone phosphate + NADH => Glycerol 3-phosphate + NAD; enzyme: Glycerol-3-phosphate dehydrogenase [NAD(+)], cytoplasmic (GPD1)
2. Decanoyl-CoA + Glycerol 3-phosphate => Coenzyme A + LysoPA(10:0/0:0); enzyme: Glycerol-3-phosphate acyltransferase (GPAM), glycerol-3-phosphate acyltransferase
3. LysoPA(10:0/0:0) + Tridecanoyl-CoA => Coenzyme A + PA(10:0/13:0); enzyme: 1-Acyl-sn-glycerol-3-phosphate acyltransferase epsilon

References:
PMID 16678169, PMID 21173190, PMID 22409430, PMID 18238778, PMID 16460752, PMID 24549054, PMID 7772607, PMID 14702039, PMID 17974005